One subsystem of GCA_042849935.1 (dienerlab/2026_strain_course), a genome-scale metabolic model of an organism or community that the file does not name: 87 reactions and 11 genes.

- 2-Oxoglutarate + L-Leucine ⇌ L-Glutamate + 4MOP in the cytosol. L-Leucine:2-oxoglutarate aminotransferase (EC 2.6.1.42), encoded by BAABZL010000001_1_5141.
- 2-Oxoglutarate + L-Valine ⇌ L-Glutamate + 3-Methyl-2-oxobutanoate in the cytosol. L-Valine:2-oxoglutarate aminotransferase (EC 2.6.1.42), encoded by BAABZL010000001_1_5141.
- 2-Oxoglutarate + L-Isoleucine ⇌ L-Glutamate + 3MOP in the cytosol. L-Isoleucine:2-oxoglutarate aminotransferase (EC 2.6.1.42), encoded by BAABZL010000001_1_5141.
- H+ + NADH + (2E)-Dodecenoyl-[acp] → NAD + Dodecanoyl-ACP in the cytosol. Dodecanoyl-[acyl-carrier protein]:malonyl-CoA C-acyltransferase(decarboxylating, oxoacyl- and enoyl-reducing) (EC 1.3.1.9), encoded by BAABZL010000001_1_3649 or BAABZL010000001_1_4392 or BAABZL010000001_1_556 or BAABZL010000001_1_82.
- H+ + Dodecanoyl-ACP + Malonyl-acyl-carrierprotein- → CO2 + 3-oxotetradecanoyl-acp + ACP in the cytosol. dodecanoyl-[acyl-carrier-protein]:malonyl-[acyl-carrier-protein] C-acyltransferase (decarboxylating) (EC 2.3.1.179, 2.3.1.41), encoded by BAABZL010000001_1_3649 or BAABZL010000001_1_4392 or BAABZL010000001_1_556 or BAABZL010000001_1_80 or BAABZL010000001_1_84 or BAABZL010000001_1_85.
- NADP + HMA ⇌ H+ + NADPH + 3-oxotetradecanoyl-acp in the cytosol. (3R)-3-Hydroxytetradecanoyl-[acyl-carrier-protein]:NADP+ oxidoreductase (EC 2.3.1.85, 2.3.1.86), encoded by BAABZL010000001_1_3649 or BAABZL010000001_1_4392 or BAABZL010000001_1_556 or BAABZL010000001_1_84.
- H2O + Dodecanoyl-ACP → H+ + ACP + ddca in the cytosol. Dodecanoyl-[acyl-carrier-protein] hydrolase (EC 3.1.2.21), encoded by BAABZL010000001_1_2815 or BAABZL010000001_1_5420.
- (R)-3-Hydroxybutanoyl-[acyl-carrier protein] → H2O + But-2-enoyl-[acyl-carrier protein] in the cytosol. (3R)-3-Hydroxybutanoyl-[acyl-carrier-protein] hydro-lyase (EC 4.2.1.59), encoded by BAABZL010000001_1_87.
- H+ + NADH + But-2-enoyl-[acyl-carrier protein] → NAD + Butyryl-ACP in the cytosol. Butyryl-[acyl-carrier protein]:malonyl-CoA C-acyltransferase(decarboxylating, oxoacyl- and enoyl-reducing) (EC 1.3.1.9), encoded by BAABZL010000001_1_3649 or BAABZL010000001_1_4392 or BAABZL010000001_1_556 or BAABZL010000001_1_82.
- H+ + Butyryl-ACP + Malonyl-acyl-carrierprotein- → CO2 + 3-Oxohexanoyl-[acp] + ACP in the cytosol. butyryl-[acyl-carrier protein]:malonyl-[acyl-carrier-protein] C-acyltransferase (decarboxylating) (EC 2.3.1.179, 2.3.1.41), encoded by BAABZL010000001_1_3649 or BAABZL010000001_1_4392 or BAABZL010000001_1_556 or BAABZL010000001_1_80 or BAABZL010000001_1_84 or BAABZL010000001_1_85.
- NADP + D-3-Hydroxyhexanoyl-[acp] ⇌ H+ + NADPH + 3-Oxohexanoyl-[acp] in the cytosol. (3R)-3-Hydroxyhexanoyl-[acyl-carrier-protein]:NADP+ oxidoreductase (EC 2.3.1.85, 2.3.1.86), encoded by BAABZL010000001_1_3649 or BAABZL010000001_1_4392 or BAABZL010000001_1_556 or BAABZL010000001_1_84.
- H+ + NADPH + But-2-enoyl-[acyl-carrier protein] → NADP + Butyryl-ACP in the cytosol. Butyryl-[acyl-carrier protein]:malonyl-CoA C-acyltransferase(decarboxylating, oxoacyl- and enoyl-reducing and thioester-hydrolysing) (EC 1.3.1.10, 1.3.1.104, 1.3.1.39), encoded by BAABZL010000001_1_82.
- (R)-3-Hydroxyacyl-[acyl-carrier protein] ⇌ H2O + But-2-enoyl-[acyl-carrier protein] in the cytosol. 3-hydroxyacyl-[acyl-carrier-protein] dehydratase (n-C4:0) (EC 4.2.1.59), encoded by BAABZL010000001_1_87.
- D-3-Hydroxyhexanoyl-[acp] ⇌ H2O + (2E)-Hexenoyl-[acp] in the cytosol. (3R)-3-Hydroxybutanoyl-[acyl-carrier-protein] hydro-lyase (EC 2.3.1.85, 2.3.1.86), encoded by BAABZL010000001_1_3649 or BAABZL010000001_1_4392 or BAABZL010000001_1_556 or BAABZL010000001_1_84 or BAABZL010000001_1_87.
- H+ + NADH + (2E)-Hexenoyl-[acp] → NAD + Hexanoyl-ACP in the cytosol. Hexanoyl-[acyl-carrier protein]:malonyl-CoA C-acyltransferase(decarboxylating, oxoacyl- and enoyl-reducing) (EC 1.3.1.9), encoded by BAABZL010000001_1_3649 or BAABZL010000001_1_4392 or BAABZL010000001_1_556 or BAABZL010000001_1_82.
- H+ + Hexanoyl-ACP + Malonyl-acyl-carrierprotein- → CO2 + 3-oxooctanoyl-acp + ACP in the cytosol. hexanoyl-[acyl-carrier protein]:malonyl-[acyl-carrier-protein] C-acyltransferase (decarboxylating) (EC 2.3.1.179, 2.3.1.41), encoded by BAABZL010000001_1_3649 or BAABZL010000001_1_4392 or BAABZL010000001_1_556 or BAABZL010000001_1_80 or BAABZL010000001_1_84 or BAABZL010000001_1_85.
- NADP + (R)-3-Hydroxyoctanoyl-[acyl-carrier protein] ⇌ H+ + NADPH + 3-oxooctanoyl-acp in the cytosol. (3R)-3-Hydroxyoctanoyl-[acyl-carrier-protein]:NADP+ oxidoreductase (EC 2.3.1.85, 2.3.1.86), encoded by BAABZL010000001_1_3649 or BAABZL010000001_1_4392 or BAABZL010000001_1_556 or BAABZL010000001_1_84.
- H+ + NADPH + (2E)-Hexenoyl-[acp] → NADP + Hexanoyl-ACP in the cytosol. Hexanoyl-[acyl-carrier protein]:oxoacyl- and enoyl-reducing and thioester-hydrolysing) (EC 2.3.1.85, 2.3.1.86), encoded by BAABZL010000001_1_3649 or BAABZL010000001_1_4392 or BAABZL010000001_1_556 or BAABZL010000001_1_82.
- R-3-hydroxypalmitoyl-acyl-carrierprotein- ⇌ H2O + (2E)-Hexadecenoyl-[acp] in the cytosol. (3R)-3-Hydroxypalmitoyl-[acyl-carrier-protein] hydro-lyase (EC 2.3.1.85, 2.3.1.86), encoded by BAABZL010000001_1_3649 or BAABZL010000001_1_4392 or BAABZL010000001_1_556 or BAABZL010000001_1_84 or BAABZL010000001_1_87.
- H+ + NADH + (2E)-Hexadecenoyl-[acp] → NAD + hexadecanoyl-acp in the cytosol. Hexadecanoyl-[acyl-carrier protein]:malonyl-CoA C-acyltransferase(decarboxylating, oxoacyl- and enoyl-reducing) (EC 1.3.1.9), encoded by BAABZL010000001_1_3649 or BAABZL010000001_1_4392 or BAABZL010000001_1_556 or BAABZL010000001_1_82.
- H+ + NADPH + (2E)-Hexadecenoyl-[acp] → NADP + hexadecanoyl-acp in the cytosol. Hexadecanoyl-[acyl-carrier protein:malonyl-CoA C-acyltransferase(decarboxylating, oxoacyl- and enoyl-reducing and thioester-hydrolysing) (EC 2.3.1.85, 2.3.1.86), encoded by BAABZL010000001_1_3649 or BAABZL010000001_1_4392 or BAABZL010000001_1_556 or BAABZL010000001_1_82.
- H+ + NADH + (2E)-Hexadecenoyl-[acp] → NAD + Palmitoyl-ACP in the cytosol. trans hexadecenoyl-[acp] reductase (EC 1.3.1.9), encoded by BAABZL010000001_1_82.
- H+ + NADPH + (2E)-Hexadecenoyl-[acp] ⇌ NADP + Palmitoyl-ACP in the cytosol. trans hexadecenoyl-[acp] reductase (NADPH, B-specific) (EC 1.3.1.10, 1.3.1.104, 1.3.1.39), encoded by BAABZL010000001_1_82.
- (R)-3-Hydroxyoctanoyl-[acyl-carrier protein] → H2O + (2E)-Octenoyl-[acp] in the cytosol. (3R)-3-Hydroxybutanoyl-[acyl-carrier-protein] hydro-lyase (EC 2.3.1.85, 2.3.1.86), encoded by BAABZL010000001_1_3649 or BAABZL010000001_1_4392 or BAABZL010000001_1_556 or BAABZL010000001_1_84 or BAABZL010000001_1_87.
- H+ + NADH + (2E)-Octenoyl-[acp] → NAD + Octanoyl-ACP in the cytosol. Octanoyl-[acyl-carrier protein]:malonyl-CoA C-acyltransferase(decarboxylating, oxoacyl- and enoyl-reducing) (EC 1.3.1.9), encoded by BAABZL010000001_1_3649 or BAABZL010000001_1_4392 or BAABZL010000001_1_556 or BAABZL010000001_1_82.
- H+ + Octanoyl-ACP + Malonyl-acyl-carrierprotein- → CO2 + 3-oxodecanoyl-acp + ACP in the cytosol. Octanoyl-[acyl-carrier protein]:malonyl-[acyl-carrier-protein] C-acyltransferase (decarboxylating) (EC 2.3.1.179, 2.3.1.41), encoded by BAABZL010000001_1_3649 or BAABZL010000001_1_4392 or BAABZL010000001_1_556 or BAABZL010000001_1_80 or BAABZL010000001_1_84 or BAABZL010000001_1_85.
- H+ + NADPH + 3-oxodecanoyl-acp → NADP + (R)-3-Hydroxydecanoyl-[acyl-carrier protein] in the cytosol. (3R)-3-Hydroxydecanoyl-[acyl-carrier-protein]:NADP+ oxidoreductase (EC 2.3.1.85, 2.3.1.86), encoded by BAABZL010000001_1_3649 or BAABZL010000001_1_4392 or BAABZL010000001_1_556 or BAABZL010000001_1_84.
- (R)-3-Hydroxydecanoyl-[acyl-carrier protein] ⇌ H2O + (2E)-Decenoyl-[acp] in the cytosol. (3R)-3-Hydroxybutanoyl-[acyl-carrier-protein] hydro-lyase (EC 2.3.1.85, 2.3.1.86), encoded by BAABZL010000001_1_3649 or BAABZL010000001_1_4392 or BAABZL010000001_1_556 or BAABZL010000001_1_84 or BAABZL010000001_1_87.
- H+ + NADH + (2E)-Decenoyl-[acp] → NAD + Decanoyl-ACP in the cytosol. Decanoyl-[acyl-carrier protein]:malonyl-CoA C-acyltransferase(decarboxylating, oxoacyl- and enoyl-reducing) (EC 1.3.1.9), encoded by BAABZL010000001_1_3649 or BAABZL010000001_1_4392 or BAABZL010000001_1_556 or BAABZL010000001_1_82.
- H+ + Decanoyl-ACP + Malonyl-acyl-carrierprotein- → CO2 + 3-oxododecanoyl-acp + ACP in the cytosol. Decanoyl-[acyl-carrier protein]:malonyl-[acyl-carrier-protein] C-acyltransferase (decarboxylating) (EC 2.3.1.179, 2.3.1.41), encoded by BAABZL010000001_1_3649 or BAABZL010000001_1_4392 or BAABZL010000001_1_556 or BAABZL010000001_1_80 or BAABZL010000001_1_84 or BAABZL010000001_1_85.
- NADP + D-3-Hydroxydodecanoyl-[acp] ⇌ H+ + NADPH + 3-oxododecanoyl-acp in the cytosol. (3R)-3-Hydroxydodecanoyl-[acyl-carrier-protein]:NADP+ oxidoreductase (EC 2.3.1.85, 2.3.1.86), encoded by BAABZL010000001_1_3649 or BAABZL010000001_1_4392 or BAABZL010000001_1_556 or BAABZL010000001_1_84.
- H2O + Decanoyl-ACP → H+ + ACP + Decanoate in the cytosol. fatty-acyl-ACP hydrolase (EC 3.1.2.14), no gene assigned.
- H+ + NADPH + (2E)-Decenoyl-[acp] → NADP + Decanoyl-ACP in the cytosol. Decanoyl-[acyl-carrier protein]:malonyl-CoA C-acyltransferase(decarboxylating, oxoacyl- and enoyl-reducing and thioester-hydrolysing) (EC 2.3.1.85, 2.3.1.86), encoded by BAABZL010000001_1_3649 or BAABZL010000001_1_4392 or BAABZL010000001_1_556 or BAABZL010000001_1_82.
- H2O + Octanoyl-ACP → H+ + ACP + octanoate in the cytosol. fatty-acyl-ACP hydrolase (EC 3.1.2.14), no gene assigned.
- H+ + NADPH + (2E)-Octenoyl-[acp] → NADP + Octanoyl-ACP in the cytosol. Octanoyl-[acyl-carrier protein]:malonyl-CoA C-acyltransferase(decarboxylating, oxoacyl- and enoyl-reducing and thioester-hydrolysing) (EC 2.3.1.85, 2.3.1.86), encoded by BAABZL010000001_1_3649 or BAABZL010000001_1_4392 or BAABZL010000001_1_556 or BAABZL010000001_1_82.
- HMA ⇌ H2O + (2E)-Tetradecenoyl-[acp] in the cytosol. (3R)-3-Hydroxypalmitoyl-[acyl-carrier-protein] hydro-lyase (EC 2.3.1.85, 2.3.1.86), encoded by BAABZL010000001_1_3649 or BAABZL010000001_1_4392 or BAABZL010000001_1_556 or BAABZL010000001_1_84 or BAABZL010000001_1_87.
- H+ + NADH + (2E)-Tetradecenoyl-[acp] → NAD + Myristoyl-ACP in the cytosol. Tetradecanoyl-[acyl-carrier protein]:malonyl-CoA C-acyltransferase(decarboxylating, oxoacyl- and enoyl-reducing) (EC 1.3.1.9), encoded by BAABZL010000001_1_3649 or BAABZL010000001_1_4392 or BAABZL010000001_1_556 or BAABZL010000001_1_82.
- H+ + Myristoyl-ACP + Malonyl-acyl-carrierprotein- → CO2 + 3-oxohexadecanoyl-acp + ACP in the cytosol. Tetradecanoyl-[acyl-carrier protein]:malonyl-[acyl-carrier-protein] C-acyltransferase (decarboxylating) (EC 2.3.1.179, 2.3.1.41), encoded by BAABZL010000001_1_3649 or BAABZL010000001_1_4392 or BAABZL010000001_1_556 or BAABZL010000001_1_80 or BAABZL010000001_1_84 or BAABZL010000001_1_85.
- NADP + R-3-hydroxypalmitoyl-acyl-carrierprotein- ⇌ H+ + NADPH + 3-oxohexadecanoyl-acp in the cytosol. (3R)-3-Hydroxypalmitoyl-[acyl-carrier-protein]:NADP+ oxidoreductase (EC 2.3.1.85, 2.3.1.86), encoded by BAABZL010000001_1_3649 or BAABZL010000001_1_4392 or BAABZL010000001_1_556 or BAABZL010000001_1_84.
- H2O + Myristoyl-ACP → H+ + ACP + Myristic acid in the cytosol. fatty-acyl-ACP hydrolase (EC 3.1.2.14), no gene assigned.
- H+ + NADPH + (2E)-Tetradecenoyl-[acp] → NADP + Myristoyl-ACP in the cytosol. Tetradecanoyl-[acyl-carrier protein]:malonyl-CoA C-acyltransferase(decarboxylating, oxoacyl- and enoyl-reducing and thioester-hydrolysing) (EC 2.3.1.85, 2.3.1.86), encoded by BAABZL010000001_1_3649 or BAABZL010000001_1_4392 or BAABZL010000001_1_556 or BAABZL010000001_1_82.
- NADP + (R)-3-Hydroxybutanoyl-[acyl-carrier protein] ⇌ H+ + NADPH + Acetoacetyl-ACP in the cytosol. (3R)-3-Hydroxybutanoyl-[acyl-carrier protein]:NADP+ oxidoreductase (EC 2.3.1.85, 2.3.1.86), encoded by BAABZL010000001_1_3649 or BAABZL010000001_1_4392 or BAABZL010000001_1_556 or BAABZL010000001_1_84.
- H+ + Malonyl-acyl-carrierprotein- + Acetyl-ACP → CO2 + Acetoacetyl-ACP + ACP in the cytosol. Acyl-[acyl-carrier-protein]:malonyl-[acyl-carrier-protein] C-acyltransferase (decarboxylating) (EC 2.3.1.179, 2.3.1.41), encoded by BAABZL010000001_1_3649 or BAABZL010000001_1_4392 or BAABZL010000001_1_556 or BAABZL010000001_1_80 or BAABZL010000001_1_84 or BAABZL010000001_1_85.
- H+ + NADPH + (2E)-Dodecenoyl-[acp] → NADP + Dodecanoyl-ACP in the cytosol. Dodecanoyl-[acyl-carrier protein]: malonyl-CoA C-acyltransferase(decarboxylating, oxoacyl- and enoyl-reducing and thioester-hydrolysing) (EC 2.3.1.85, 2.3.1.86), encoded by BAABZL010000001_1_3649 or BAABZL010000001_1_4392 or BAABZL010000001_1_556 or BAABZL010000001_1_82.
- H+ + NADPH + 4-methyl-3-oxo-hexanoyl-ACP ⇌ NADP + 4-methyl-3-hydroxy-hexanoyl-ACP in the cytosol. 4-methyl-3-oxo-hexanoyl-ACP:NADP+ oxidoreductase (EC 1.1.1.100), encoded by BAABZL010000001_1_84.
- H+ + NADPH + 6-methyl-3-oxo-octanoyl-ACP ⇌ NADP + 6-methyl-3-hydroxy-octanoyl-ACP in the cytosol. 6-methyl-3-oxo-octanoyl-ACP:NADP+ oxidoreductase (EC 1.1.1.100), encoded by BAABZL010000001_1_84.
- H+ + NADPH + 8-methyl-3-oxo-decanoyl-ACP ⇌ NADP + 8-methyl-3-hydroxy-decanoyl-ACP in the cytosol. 8-methyl-3-oxo-decanoyl-ACP:NADP+ oxidoreductase (EC 1.1.1.100), encoded by BAABZL010000001_1_84.
- H+ + NADPH + 10-methyl-3-oxo-dodecanoyl-ACP ⇌ NADP + 10-methyl-3-hydroxy-dodecanoyl-ACP in the cytosol. 10-methyl-3-oxo-dodecanoyl-ACP:NADP+ oxidoreductase (EC 1.1.1.100), encoded by BAABZL010000001_1_84.
- H+ + NADPH + 12-methyl-3-oxo-tetra-decanoyl-ACP ⇌ NADP + 12-methyl-3-hydroxy-tetra-decanoyl-ACP in the cytosol. 12-methyl-3-oxo-tetra-decanoyl-ACP:NADP+ oxidoreductase (EC 1.1.1.100), encoded by BAABZL010000001_1_84.
- H+ + NADPH + 14-methyl-3-oxo-hexa-decanoyl-ACP ⇌ NADP + 14-methyl-3-hydroxy-hexa-decanoyl-ACP in the cytosol. 14-methyl-3-oxo-hexa-decanoyl-ACP:NADP+ oxidoreductase (EC 1.1.1.100), encoded by BAABZL010000001_1_84.
- H+ + NADPH + 5-methyl-3-oxo-hexanoyl-ACP ⇌ NADP + 5-methyl-3-hydroxy-hexanoyl-ACP in the cytosol. 5-methyl-3-oxo-hexanoyl-ACP:NADP+ oxidoreductase (EC 1.1.1.100), encoded by BAABZL010000001_1_84.
- H+ + NADPH + 7-methyl-3-oxo-octanoyl-ACP ⇌ NADP + 7-methyl-3-hydroxy-octanoyl-ACP in the cytosol. 7-methyl-3-oxo-octanoyl-ACP:NADP+ oxidoreductase (EC 1.1.1.100), encoded by BAABZL010000001_1_84.
- H+ + NADPH + 9-methyl-3-oxo-decanoyl-ACP ⇌ NADP + 9-methyl-3-hydroxy-decanoyl-ACP in the cytosol. 9-methyl-3-oxo-decanoyl-ACP:NADP+ oxidoreductase (EC 1.1.1.100), encoded by BAABZL010000001_1_84.
- H+ + NADPH + 11-methyl-3-oxo-dodecanoyl-ACP ⇌ NADP + 11-methyl-3-hydroxy-dodecanoyl-ACP in the cytosol. 11-methyl-3-oxo-dodecanoyl-ACP:NADP+ oxidoreductase (EC 1.1.1.100), encoded by BAABZL010000001_1_84.
- H+ + NADPH + 13-methyl-3-oxo-tetra-decanoyl-ACP ⇌ NADP + 13-methyl-3-hydroxy-tetra-decanoyl-ACP in the cytosol. 13-methyl-3-oxo-tetra-decanoyl-ACP:NADP+ oxidoreductase (EC 1.1.1.100), encoded by BAABZL010000001_1_84.
- H+ + NADPH + 15-methyl-3-oxo-hexa-decanoyl-ACP ⇌ NADP + 15-methyl-3-hydroxy-hexa-decanoyl-ACP in the cytosol. 15-methyl-3-oxo-hexa-decanoyl-ACP:NADP+ oxidoreductase (EC 1.1.1.100), encoded by BAABZL010000001_1_84.
- H+ + NADPH + 4-methyl-3-oxo-pentanoyl-ACP ⇌ NADP + 4-methyl-3-hydroxy-pentanoyl-ACP in the cytosol. 4-methyl-3-oxo-pentanoyl-ACP:NADP+ oxidoreductase (EC 1.1.1.100), encoded by BAABZL010000001_1_84.
- H+ + NADPH + 6-methyl-3-oxo-heptanoyl-ACP ⇌ NADP + 6-methyl-3-hydroxy-heptanoyl-ACP in the cytosol. 6-methyl-3-oxo-heptanoyl-ACP:NADP+ oxidoreductase (EC 1.1.1.100), encoded by BAABZL010000001_1_84.
- H+ + NADPH + 8-methyl-3-oxo-nonanoyl-ACP ⇌ NADP + 8-methyl-3-hydroxy-nonanoyl-ACP in the cytosol. 8-methyl-3-oxo-nonanoyl-ACP:NADP+ oxidoreductase (EC 1.1.1.100), encoded by BAABZL010000001_1_84.
- H+ + NADPH + 10-methyl-3-oxo-undecanoyl-ACP ⇌ NADP + 10-methyl-3-hydroxy-undecanoyl-ACP in the cytosol. 10-methyl-3-oxo-undecanoyl-ACP:NADP+ oxidoreductase (EC 1.1.1.100), encoded by BAABZL010000001_1_84.
- H+ + NADPH + 12-methyl-3-oxo-tridecanoyl-ACP ⇌ NADP + 12-methyl-3-hydroxy-tridecanoyl-ACP in the cytosol. 12-methyl-3-oxo-tridecanoyl-ACP:NADP+ oxidoreductase (EC 1.1.1.100), encoded by BAABZL010000001_1_84.
- H+ + NADPH + 14-methyl-3-oxo-pentadecanoyl-ACP ⇌ NADP + 14-methyl-3-hydroxy-pentadecanoyl-ACP in the cytosol. 14-methyl-3-oxo-pentadecanoyl-ACP:NADP+ oxidoreductase (EC 1.1.1.100), encoded by BAABZL010000001_1_84.
- H+ + NADPH + 3-Oxooctodecanoyl-ACP ⇌ NADP + 3-Hydroxyoctodecanoyl-ACP in the cytosol. 3-Hydroxyoctodecanoyl-ACP:NADP+ oxidoreductase (EC 1.1.1.100), encoded by BAABZL010000001_1_84.
- H+ + NADH + trans-2,3-Dehydroacyl-[acyl-carrier protein] → NAD + Acyl-[acyl-carrier protein] in the cytosol. acyl-[acyl-carrier-protein]:NAD+ oxidoreductase (EC 1.3.1.9), encoded by BAABZL010000001_1_82.
- H+ + NADPH + trans-2,3-Dehydroacyl-[acyl-carrier protein] → NADP + Acyl-[acyl-carrier protein] in the cytosol. Acyl-[acyl-carrier protein]:NADP+ oxidoreductase (A-specific) (EC 1.3.1.10, 1.3.1.104, 1.3.1.39), encoded by BAABZL010000001_1_82.
- R-3-hydroxypalmitoyl-acyl-carrierprotein- ⇌ H2O + 2-Hexadecenoyl-[acyl-carrier protein] in the cytosol. (3R)-3-Hydroxypalmitoyl-[acyl-carrier protein] hydro-lyase (EC 4.2.1.59), encoded by BAABZL010000001_1_87.
- H+ + NADH + (2E)-Octadecenoyl-[acp] → NAD + Stearoyl-[acyl-carrier protein] in the cytosol. rxn07579 (EC 1.3.1.9), encoded by BAABZL010000001_1_82.
- H2O + Stearoyl-[acyl-carrier protein] → H+ + ACP + ocdca in the cytosol. RXN-9548 (EC 3.1.2.14), no gene assigned.
- H+ + NADPH + 3-oxo-cis-dodec-5-enoyl-[acyl-carrier protein] ⇌ NADP + (R)-3-hydroxy-cis-dodec-5-enoyl-[acyl-carrier protein] in the cytosol. 3-oxoacyl-[acyl-carrier-protein] reductase (n-C12:1) (EC 1.1.1.100), encoded by BAABZL010000001_1_84.
- (R)-3-hydroxy-cis-dodec-5-enoyl-[acyl-carrier protein] → H2O + trans-3-cis-5-dodecenoyl-[acyl-carrier protein] in the cytosol. 3-hydroxyacyl-[acyl-carrier-protein] dehydratase (n-C12:1) (EC 4.2.1.59), encoded by BAABZL010000001_1_87.
- H+ + NADH + trans-3-cis-5-dodecenoyl-[acyl-carrier protein] ⇌ NAD + cis-dodec-5-enoyl-[acyl-carrier protein] in the cytosol. enoyl-[acyl-carrier-protein] reductase (NADH) (n-C12:1) (EC 1.3.1.9), encoded by BAABZL010000001_1_82.
- H+ + NADPH + trans-3-cis-5-dodecenoyl-[acyl-carrier protein] ⇌ NADP + cis-dodec-5-enoyl-[acyl-carrier protein] in the cytosol. enoyl-[acyl-carrier-protein] reductase (NADPH) (n-C12:1) (EC 1.3.1.10, 1.3.1.104, 1.3.1.39), encoded by BAABZL010000001_1_82.
- H+ + NADPH + 3-oxo-cis-myristol-7-eoyl-[acyl-carrier protein] ⇌ NADP + (R)-3-hydroxy-cis-myristol-7-eoyl-[acyl-carrier protein] in the cytosol. 3-oxoacyl-[acyl-carrier-protein] reductase (n-C14:1) (EC 1.1.1.100), encoded by BAABZL010000001_1_84.
- (R)-3-hydroxy-cis-myristol-7-eoyl-[acyl-carrier protein] → H2O + trans-3-cis-7-myristoleoyl-[acyl-carrier protein] in the cytosol. 3-hydroxyacyl-[acyl-carrier-protein] dehydratase (n-C14:1) (EC 4.2.1.59), encoded by BAABZL010000001_1_87.
- H+ + NADH + trans-3-cis-7-myristoleoyl-[acyl-carrier protein] ⇌ NAD + Tetradecenoyl-ACP in the cytosol. enoyl-[acyl-carrier-protein] reductase (NADH) (n-C14:1) (EC 1.3.1.9), encoded by BAABZL010000001_1_82.
- H+ + NADPH + trans-3-cis-7-myristoleoyl-[acyl-carrier protein] ⇌ NADP + Tetradecenoyl-ACP in the cytosol. enoyl-[acyl-carrier-protein] reductase (NADPH) (n-C14:1) (EC 1.3.1.10, 1.3.1.104, 1.3.1.39), encoded by BAABZL010000001_1_82.
- H+ + NADPH + 3-oxo-cis-palm-9-eoyl-[acyl-carrier protein] ⇌ NADP + (R)-3-hydroxy-cis-palm-9-eoyl-[acyl-carrier protein] in the cytosol. 3-oxoacyl-[acyl-carrier-protein] reductase (n-C16:1) (EC 1.1.1.100), encoded by BAABZL010000001_1_84.
- (R)-3-hydroxy-cis-palm-9-eoyl-[acyl-carrier protein] → H2O + trans-3-cis-9-palmitoleoyl-[acyl-carrier protein] in the cytosol. 3-hydroxyacyl-[acyl-carrier-protein] dehydratase (n-C16:1) (EC 4.2.1.59), encoded by BAABZL010000001_1_87.
- H+ + NADH + trans-3-cis-9-palmitoleoyl-[acyl-carrier protein] ⇌ NAD + Hexadecenoyl-ACP in the cytosol. enoyl-[acyl-carrier-protein] reductase (NADH) (n-C16:1) (EC 1.3.1.9), encoded by BAABZL010000001_1_82.
- H+ + NADPH + trans-3-cis-9-palmitoleoyl-[acyl-carrier protein] ⇌ NADP + Hexadecenoyl-ACP in the cytosol. enoyl-[acyl-carrier-protein] reductase (NADPH) (n-C16:1) (EC 1.3.1.10, 1.3.1.104, 1.3.1.39), encoded by BAABZL010000001_1_82.
- H+ + NADPH + 3-Oxooctadecanoyl-[acyl-carrier protein] ⇌ NADP + R-3-Hydroxyoctadecanoyl-acyl-carrierprotein- in the cytosol. 3-oxoacyl-[acyl-carrier-protein] reductase (n-C18:0) (EC 1.1.1.100), encoded by BAABZL010000001_1_84.
- R-3-Hydroxyoctadecanoyl-acyl-carrierprotein- → H2O + trans-octadec-2-enoyl-[acyl-carrier protein] in the cytosol. 3-hydroxyacyl-[acyl-carrier-protein] dehydratase (n-C18:0) (EC 4.2.1.59), encoded by BAABZL010000001_1_87.
- H+ + NADPH + 3-oxo-cis-vacc-11-enoyl-[acyl-carrier protein] ⇌ NADP + (R)-3-hydroxy-cis-vacc-11-enoyl-[acyl-carrier protein] in the cytosol. 3-oxoacyl-[acyl-carrier-protein] reductase (n-C18:1) (EC 1.1.1.100), encoded by BAABZL010000001_1_84.
- (R)-3-hydroxy-cis-vacc-11-enoyl-[acyl-carrier protein] → H2O + trans-3-cis-11-vacceoyl-[acyl-carrier protein] in the cytosol. 3-hydroxyacyl-[acyl-carrier-protein] dehydratase (n-C18:1) (EC 4.2.1.59), encoded by BAABZL010000001_1_87.
- H+ + NADH + trans-3-cis-11-vacceoyl-[acyl-carrier protein] ⇌ NAD + Octadecenoyl-ACP in the cytosol. enoyl-[acyl-carrier-protein] reductase (NADH) (n-C18:1) (EC 1.3.1.9), encoded by BAABZL010000001_1_82.
- H+ + NADPH + trans-3-cis-11-vacceoyl-[acyl-carrier protein] ⇌ NADP + Octadecenoyl-ACP in the cytosol. enoyl-[acyl-carrier-protein] reductase (NADPH) (n-C18:1) (EC 1.3.1.10, 1.3.1.104, 1.3.1.39), encoded by BAABZL010000001_1_82.
- H2O + Octadecanoyl-ACP → H+ + ACP + ocdca in the cytosol. fatty-acyl-ACP hydrolase (EC 3.1.2.14), no gene assigned.

Subsystem: anteiso-branched-chain fatty acid biosynthesis